ATP-driven transport in an organism or community that the file does not name
Subsystem of SRR9205608.asm1 (Gibbons-Lab/2021_microbiome_course_data), a genome-scale metabolic model of an organism or community that the file does not name. It holds 10 reactions and 6 genes.
The model file names no subsystems; reactions are grouped by the subsystem or pathway that their identifiers have in BiGG, VMH, KEGG or MetaCyc, so a group may be only a fragment of its pathway.

- L-Arginine [extracellular space] + ATP [cytosol] + H2O [cytosol] => ADP [cytosol] + L-Arginine [cytosol] + H+ [cytosol] + Phosphate [cytosol]. L-arginine transport via ABC system (EC 3.6.3.21), encoded by k141_76_77 or k141_80_113 or k141_90_52.
- L-Asparagine [extracellular space] + ATP [cytosol] + H2O [cytosol] => ADP [cytosol] + L-Asparagine [cytosol] + H+ [cytosol] + Phosphate [cytosol]. L-asparagine transport via ABC system, encoded by k141_76_77 or k141_80_113.
- ATP [cytosol] + Glycine [extracellular space] + H2O [cytosol] => ADP [cytosol] + Glycine [cytosol] + H+ [cytosol] + Phosphate [cytosol]. Glycine transport via ABC system, encoded by k141_76_77 or k141_80_113.
- ATP [cytosol] + H2O [cytosol] + L-Lysine [extracellular space] => ADP [cytosol] + H+ [cytosol] + L-Lysine [cytosol] + Phosphate [cytosol]. L-lysine transport via ABC system (EC 3.6.3.21), encoded by k141_76_77 or k141_80_113.
- ATP [cytosol] + H2O [cytosol] + Sodium [extracellular space] => ADP [cytosol] + H+ [cytosol] + Sodium [cytosol] + Phosphate [cytosol]. NAabc, encoded by k141_37_10 or k141_76_119.
- ATP [cytosol] + H2O [cytosol] + L-Phenylalanine [extracellular space] => ADP [cytosol] + H+ [cytosol] + L-Phenylalanine [cytosol] + Phosphate [cytosol]. PHEabc, encoded by k141_76_77 or k141_80_113.
- ATP [cytosol] + H2O [cytosol] + L-Serine [extracellular space] => ADP [cytosol] + H+ [cytosol] + Phosphate [cytosol] + L-Serine [cytosol]. L-serine transport via ABC system, encoded by k141_76_77 or k141_80_113.
- ATP [cytosol] + H2O [cytosol] + L-Threonine [extracellular space] => ADP [cytosol] + H+ [cytosol] + Phosphate [cytosol] + L-Threonine [cytosol]. L-threonine transport via ABC system, encoded by k141_10_2 or k141_76_77 or k141_80_113.
- ATP [cytosol] + H2O [cytosol] + L-Tryptophan [extracellular space] => ADP [cytosol] + H+ [cytosol] + Phosphate [cytosol] + L-Tryptophan [cytosol]. TRPabc, encoded by k141_76_77 or k141_80_113.
- ATP [cytosol] + H2O [cytosol] + L-Tyrosine [extracellular space] => ADP [cytosol] + H+ [cytosol] + Phosphate [cytosol] + L-Tyrosine [cytosol]. TYRabc, encoded by k141_76_77 or k141_80_113.